A KEGG organism pathway
Organism: Helicobacter pylori UM037 (Prokaryotes > Bacteria > Campylobacterota > Helicobacter)
Derived from the reference map by orthology, which does not show that the pathway is active here.

Reaction sequence 1:
1) 5-(2-Hydroxyethyl)-4-methylthiazole => 4-Methyl-5-(2-phosphooxyethyl)thiazole. ATP + 5-(2-Hydroxyethyl)-4-methylthiazole <=> ADP + 4-Methyl-5-(2-phosphooxyethyl)thiazole (R04448, EC 2.7.1.50). Catalysed by hydroxyethylthiazole kinase: K750_04715.
2) New starting compound: 4-Amino-5-hydroxymethyl-2-methylpyrimidine => 4-Amino-2-methyl-5-(phosphooxymethyl)pyrimidine. ATP + 4-Amino-5-hydroxymethyl-2-methylpyrimidine <=> ADP + 4-Amino-2-methyl-5-(phosphooxymethyl)pyrimidine (R03471, EC 2.7.1.49). Catalysed by hydroxymethylpyrimidine/phosphomethylpyrimidine kinase: K750_04720.
3) 4-Amino-2-methyl-5-(phosphooxymethyl)pyrimidine => 4-Amino-5-hydroxymethyl-2-methylpyrimidine diphosphate. ATP + 4-Amino-2-methyl-5-(phosphooxymethyl)pyrimidine <=> ADP + 4-Amino-5-hydroxymethyl-2-methylpyrimidine diphosphate (R04509, EC 2.7.4.7). Catalysed by hydroxymethylpyrimidine/phosphomethylpyrimidine kinase: K750_04720.
4) 4-Amino-5-hydroxymethyl-2-methylpyrimidine diphosphate + 4-Methyl-5-(2-phosphooxyethyl)thiazole => Thiamin monophosphate. 4-Amino-5-hydroxymethyl-2-methylpyrimidine diphosphate + 4-Methyl-5-(2-phosphooxyethyl)thiazole <=> Diphosphate + Thiamin monophosphate (R03223, EC 2.5.1.3). Catalysed by thiamine-phosphate pyrophosphorylase: K750_04725.

Further reactions:
- 4-Amino-5-hydroxymethyl-2-methylpyrimidine diphosphate + 2-(2-Carboxy-4-methylthiazol-5-yl)ethyl phosphate => Thiamin monophosphate. 4-Amino-5-hydroxymethyl-2-methylpyrimidine diphosphate + 2-(2-Carboxy-4-methylthiazol-5-yl)ethyl phosphate <=> Thiamin monophosphate + Diphosphate + CO2 (R10712, EC 2.5.1.3). Catalysed by thiamine-phosphate pyrophosphorylase: K750_04725.
- Thiamine => Thiamin diphosphate. ATP + Thiamine <=> AMP + Thiamin diphosphate (R00619, EC 2.7.6.2). Catalysed by thiamine pyrophosphokinase: K750_02050.
- Thiamin diphosphate => Thiamin triphosphate. Thiamin diphosphate + ADP <=> Thiamin triphosphate + AMP (R11319, EC 2.7.4.3). Catalysed by adenylate kinase: K750_05385.
- Thiamine => 4-Amino-5-hydroxymethyl-2-methylpyrimidine + 5-(2-Hydroxyethyl)-4-methylthiazole. Thiamine + H2O <=> 4-Amino-5-hydroxymethyl-2-methylpyrimidine + 5-(2-Hydroxyethyl)-4-methylthiazole + H+ (R02133, EC 3.5.99.2). Catalysed by thiaminase (transcriptional activator TenA): K750_02030.
- 4-Amino-5-aminomethyl-2-methylpyrimidine => 4-Amino-5-hydroxymethyl-2-methylpyrimidine. 4-Amino-5-aminomethyl-2-methylpyrimidine + H2O <=> 4-Amino-5-hydroxymethyl-2-methylpyrimidine + Ammonia (R09993, EC 3.5.99.2). Catalysed by thiaminase (transcriptional activator TenA): K750_02030.
- D-Glyceraldehyde 3-phosphate + Pyruvate => 1-Deoxy-D-xylulose 5-phosphate. Pyruvate + D-Glyceraldehyde 3-phosphate <=> 1-Deoxy-D-xylulose 5-phosphate + CO2 (R05636, EC 2.2.1.7). Catalysed by 1-deoxy-D-xylulose-5-phosphate synthase: K750_10010.
- [Enzyme]-cysteine + L-Cysteine => [Enzyme]-S-sulfanylcysteine. [Enzyme]-cysteine + L-Cysteine <=> [Enzyme]-S-sulfanylcysteine + L-Alanine (R07460, EC 2.8.1.7). Catalysed by cysteine desulfurase: K750_07410.

The pathway described above: Thiamine metabolism - Helicobacter pylori UM037
KEGG pathway hpyi00730
Class: Metabolism > Metabolism of cofactors and vitamins

Modules complete in this genome:
- Thiamine salvage pathway, HMP/HET => TMP (M00899)
